Thiamine metabolism in Limosilactobacillus reuteri
Subsystem of Lactobacillus reuteri strain KLR3004 (Tjmoutinho/Lactobacillus), a genome-scale metabolic model of Limosilactobacillus reuteri. It holds 6 reactions and 5 genes.
The model file names no subsystems; reactions are grouped by the subsystem or pathway that their identifiers have in BiGG, VMH, KEGG or MetaCyc, so a group may be only a fragment of its pathway.

- ATP + Toxopyrimidine <=> ADP + H+ + 4-Amino-5-phosphomethyl-2-methylpyrimidine in the cytosol. ATP:4-amino-5-hydroxymethyl-2-methylpyrimidine 5-phosphotransferase (EC 2.7.1.49), encoded by 1598_._301_._peg_._1646.
- ATP + H+ + 4-Amino-5-phosphomethyl-2-methylpyrimidine <=> ADP + 4-Amino-2-methyl-5-diphosphomethylpyrimidine in the cytosol. ATP:4-amino-2-methyl-5-phosphomethylpyrimidine phosphotransferase (EC 2.7.4.7), encoded by 1598_._301_._peg_._1646.
- 4-Methyl-5--2-phosphoethyl-thiazole + 4-Amino-2-methyl-5-diphosphomethylpyrimidine <=> PPi + Thiamine phosphate in the cytosol. 2-methyl-4-amino-5-hydroxymethylpyrimidine-diphosphate:4-methyl-5-(2-phosphoethyl)-thiazole 2-methyl-4-aminopyridine-5-methenyltransferase (EC 2.5.1.3), encoded by 1598_._301_._peg_._240.
- ATP + H+ + Thiamine phosphate <=> ADP + TPP in the cytosol. ATP:thiamin-phosphate phosphotransferase (EC 2.7.4.16), encoded by 1598_._301_._peg_._686.
- ATP + Thiamin <=> AMP + TPP + H+ in the cytosol. ATP:thiamine diphosphotransferase (EC 2.7.6.2), encoded by 1598_._301_._peg_._1084.
- Pyruvate + H+ + Glyceraldehyde3-phosphate => CO2 + 1-deoxy-D-xylulose5-phosphate in the cytosol. 1-Deoxy-D-xylulose-5-phosphate pyruvate-lyase (carboxylating) (EC 2.2.1.7), encoded by 1598_._301_._peg_._856.

Genes: 1598_._301_._peg_._240, 1598_._301_._peg_._1646, 1598_._301_._peg_._1084, 1598_._301_._peg_._856, 1598_._301_._peg_._686